Pathway: ABC transporters - Streptococcus iniae YSFST01-82
KEGG pathway siz02010
Organism: Streptococcus iniae YSFST01-82 (Prokaryotes > Bacteria > Bacilli > Streptococcus)
Derived from the reference map by orthology, which does not show that the pathway is active here.
Class: Environmental Information Processing > Membrane transport

The ATP-binding cassette (ABC) transporters form one of the largest known protein families, and are widespread in bacteria, archaea, and eukaryotes. They couple ATP hydrolysis to active transport of a wide variety of substrates such as ions, sugars, lipids, sterols, peptides, proteins, and drugs. The structure of a prokaryotic ABC transporter usually consists of three components; typically two integral membrane proteins each having six transmembrane segments, two peripheral proteins that bind and hydrolyze ATP, and a periplasmic (or lipoprotein) substrate-binding protein. Many of the genes for the three components form operons as in fact observed in many bacterial and archaeal genomes. On the other hand, in a typical eukaryotic ABC transporter, the membrane spanning protein and the ATP-binding protein are fused, forming a multi-domain protein with the membrane-spanning domain (MSD) and the nucleotide-binding domain (NBD).

[Interactions and regulation (reference wiring, genes placed by orthology)]
Orthophosphate is linked to the complex of pstB/SI82_04645 [pstB]/SI82_04650 [pstB] + SI82_04640 [pstA]/SI82_06605 [pstA] + SI82_04635 [pstC]/SI82_06610 [pstC] + SI82_04630 [pstS]/SI82_06615 [pstS] (relation type not given).
L-Glutamine is linked to the complex of SI82_03715 [glnQ] + SI82_03720 [glnH] (relation type not given).
L-Aspartate/L-Glutamate/L-Glutamine is linked to the complex of SI82_06755 [peb1A] + SI82_06760 [peb1B]/SI82_06765 [peb1B] + SI82_06750 [peb1C] (relation type not given).
Hemine is linked to the complex of SI82_01440 [hrtA] + SI82_01435 [hrtB] (relation type not given).
Spermidine/Putrescine is linked to the complex of SI82_05350 [potA] + SI82_05345 [potB] + SI82_05340 [potC] + SI82_05335 [potD] (relation type not given).
Fe3+ is linked to the complex of SI82_02770 [afuC] + SI82_02775 [afuB] + SI82_02765 [afuA] (relation type not given).
L-Cystine is linked to the complex of SI82_07970 [tcyC] + SI82_04355 [tcyB]/SI82_07975 [tcyB] + SI82_04350 [tcyA]/SI82_07690 [tcyA] (relation type not given).
L-Arginine/L-Lysine/L-Histidine is linked to the complex of SI82_06200 [artP] + SI82_03015 [artQ] + glnQ (relation type not given).
Maltose/Maltodextrin is linked to SI82_01675 [msmX] (relation type not given).
Betaine/Choline/L-Proline is linked to the complex of SI82_09475 [proV] + SI82_09470 [proW] (relation type not given).
Betaine/Choline/L-Proline is linked to the complex of SI82_05185 [opuA] + SI82_05180 [opuC] (relation type not given).
Galactose oligosaccharide/Cyclomaltodextrin/Maltodextrin is linked to the complex of SI82_01675 [msmX] + SI82_03775 [ganQ]/SI82_03795 [ganQ] + SI82_03770 [ganP]/SI82_03800 [ganP] + SI82_03755 [cycB]/SI82_03805 [cycB] (relation type not given).
L-Lysine is linked to the complex of SI82_02280 [lysY] + SI82_02285 [lysX1] (relation type not given).
L-Valine/L-Leucine/L-Isoleucine is linked to the complex of SI82_07290 [livF] + SI82_07295 [livG] + SI82_07305 [livH] + SI82_07310 [livK] (relation type not given).
Bacitracin is linked to the complex of SI82_04895 [braD] + SI82_04900 [braE] (relation type not given).
Melibiose/Raffinose/Isomaltotriose is linked to SI82_01675 [msmX] (relation type not given).
Mannitol/D-Sorbitol is linked to SI82_01675 [msmX] (relation type not given).
D-Methionine is linked to the complex of SI82_07675 [metN] + SI82_07670 [metI] + SI82_07685 [metQ] (relation type not given).
Sucrose/Maltose/alpha,alpha-Trehalose is linked to SI82_01675 [msmX] (relation type not given).
Aldotetraouronic acid is linked to the complex of SI82_01870 [lplC] + SI82_01865 [lplB] + SI82_01875 [lplA] (relation type not given).
Oligopeptide is linked to the complex of SI82_08935 [oppF]/SI82_02375 [oppF] + SI82_08940 [oppD]/SI82_02370 [oppD] + SI82_08945 [oppC]/SI82_02365 [oppC] + SI82_08950 [oppB]/SI82_02360 [oppB] + SI82_08955 [oppA]/SI82_06510 [oppA]/SI82_02355 [oppA] (relation type not given).
Cellobiose is linked to SI82_01675 [msmX] (relation type not given).
alpha-1,5-L-Arabinobiose/alpha-1,5-L-Arabinotriose/alpha-1,5-L-Arabinotetraose is linked to SI82_01675 [msmX] (relation type not given).
Chitobiose is linked to SI82_01675 [msmX] (relation type not given).
D-Glucose/D-Mannose is linked to SI82_01675 [msmX] (relation type not given).
Adenosine/Inosine/Uridine is linked to the complex of SI82_04705 [bmpA] + SI82_04720 [nupC] + SI82_04710 [nupA] + SI82_04715 [nupB] (relation type not given).
Zinc cation is linked to the complex of SI82_00800 [znuC] + SI82_00805 [znuB] + SI82_06235 [znuA]/SI82_01220 [znuA] (relation type not given).
Fe2+/Fe3+/Copper is linked to the complex of SI82_07080 [mtsB] + SI82_07075 [mtsC] + SI82_07085 [mtsA] (relation type not given).
AI-2/D-Ribose/D-Xylose is linked to the complex of SI82_02870 [rbsA] + rbsC + SI82_02880 [rbsB] (relation type not given).
Biotin is linked to SI82_09430 [bioY] (relation type not given).
Biotin is linked to the complex of SI82_10040 [ecfT]/SI82_02115 [ecfT]/SI82_08495 [ecfT] + cbiO + SI82_09430 [bioY] (relation type not given).

[Genes]
SI82_02765: iron ABC transporter substrate-binding protein [K02012]
SI82_02775: iron ABC transporter permease [K02011]
SI82_02770: peptide ABC transporter substrate-binding protein [K02010; EC 7.2.2.7]
SI82_05335: spermidine/putrescine ABC transporter substrate-binding protein [K11069]
SI82_05340: spermidine/purescine ABC transporter permease [K11070]
SI82_05345: spermidine/putrescine ABC transporter permease [K11071]
SI82_05350: spermidine/putrescine ABC transporter ATP-binding protein [K11072; EC 7.6.2.11]
SI82_09470: glycine/betaine ABC transporter permease [K02001]
SI82_09475: glycine/betaine ABC transporter ATP-binding protein [K02000; EC 7.6.2.9]
SI82_05180: glycine/betaine ABC transporter permease [K05845]
SI82_05185: glycine/betaine ABC transporter ATP-binding protein [K05847; EC 7.6.2.9]
SI82_01675: sugar ABC transporter ATP-binding protein [K10112; EC 7.5.2.-]
SI82_03755: sugar ABC transporter substrate-binding protein [K15770]
SI82_03805: sugar ABC transporter substrate-binding protein [K15770]
SI82_03770: sugar ABC transporter permease [K15771]
SI82_03800: sugar ABC transporter permease [K15771]
SI82_03775: sugar ABC transporter permease [K15772]
SI82_03795: sugar ABC transporter permease [K15772]
SI82_01875: sugar ABC transporter substrate-binding protein [K17318]
SI82_01865: sugar ABC transporter permease [K17319]
SI82_01870: sugar ABC transporter permease [K17320]
SI82_04705: membrane protein [K07335]
SI82_04715: branched-chain amino acid ABC transporter permease [K23535]
SI82_04720: sugar ABC transporter permease [K23536]
SI82_04710: heme ABC transporter ATP-binding protein [K23537]
SI82_02880: D-ribose transporter subunit RbsB [K10439]
rbsC (SI82_02875): ribose ABC transporter permease [K10440]
SI82_02870: D-ribose transporter ATP-binding protein [K10441; EC 7.5.2.7]
SI82_02865: ribose pyranase [K06726; EC 5.4.99.62]
SI82_04630: phosphate-binding protein [K02040]
SI82_06615: phosphate ABC transporter substrate-binding protein [K02040]
SI82_04635: phosphate ABC transporter permease [K02037]
SI82_06610: phosphate ABC transporter permease [K02037]
SI82_04640: phosphate ABC transporter permease [K02038]
SI82_06605: phosphate ABC transporter permease [K02038]
SI82_04645: phosphate ABC transporter ATP-binding protein [K02036; EC 7.3.2.1]
SI82_04650: phosphate ABC transporter ATP-binding protein [K02036; EC 7.3.2.1]
pstB (SI82_06600): phosphate ABC transporter ATP-binding protein [K02036; EC 7.3.2.1]
SI82_03720: amino acid ABC transporter permease [K10036]
SI82_03715: peptide ABC transporter ATP-binding protein [K10038; EC 7.4.2.1]
SI82_06755: glutamine ABC transporter substrate-binding protein [K10039]
SI82_06760: glutamine ABC transporter permease [K10040]
SI82_06765: glutamine ABC transporter permease [K10040]
SI82_06750: ABC transporter [K10041; EC 7.4.2.1]
SI82_04350: amino acid ABC transporter substrate-binding protein [K02424]
SI82_07690: amino acid ABC transporter substrate-binding protein [K02424]
SI82_04355: amino acid ABC transporter permease [K10009]
SI82_07975: amino acid ABC transporter permease [K10009]
SI82_07970: amino acid ABC transporter ATP-binding protein [K10010; EC 7.4.2.1]
SI82_06200: amino acid ABC transporter substrate-binding protein [K23059]
SI82_03015: glutamine ABC transporter permease [K17077]
glnQ (SI82_03020): glutamine ABC transporter ATP-binding protein [K23060; EC 7.4.2.1]
SI82_02285: glutamine ABC transporter substrate-binding protein [K17073]
SI82_02280: ABC transporter [K17076]
SI82_07310: branched-chain amino acid ABC transporter substrate-binding protein [K01999]
SI82_07305: ABC transporter permease [K01997]
SI82_07295: branched-chain amino acid ABC transporter ATP-binding protein [K01995]
SI82_07290: amino acid ABC transporter ATPase [K01996]
SI82_07685: O-sialoglycoprotein endopeptidase [K02073]
SI82_07670: methionine ABC transporter permease [K02072]
SI82_07675: methionine ABC transporter ATP-binding protein [K02071]
SI82_08955: ABC transporter substrate-binding protein [K15580]
SI82_06510: ABC transporter substrate-binding protein [K15580]
SI82_02355: peptide ABC transporter ATP-binding protein [K15580]
SI82_08950: peptide ABC transporter permease [K15581]
SI82_02360: peptide ABC transporter permease [K15581]
SI82_08945: peptide ABC transporter permease [K15582]
SI82_02365: peptide ABC transporter permease [K15582]
SI82_08940: peptide ABC transporter ATP-binding protein [K15583]
SI82_02370: oligopeptide transport ATP-binding protein AmiE [K15583]
SI82_08935: peptide ABC transporter substrate-binding protein [K10823]
SI82_02375: peptide ABC transporter ATP-binding protein [K10823]
SI82_06235: zinc-binding protein AdcA [K09815]
SI82_01220: adhesion protein [K09815]
SI82_00805: zinc ABC transporter permease [K09816]
SI82_00800: zinc ABC transporter ATP-binding protein [K09817; EC 7.2.2.20]
SI82_07085: manganese ABC transporter substrate-binding protein [K11704]
SI82_07075: manganese ABC transporter substrate-binding protein [K11705]
SI82_07080: manganese ABC transporter ATP-binding protein [K11706]
SI82_09430: biotin biosynthesis protein BioY [K03523]
SI82_10040: cobalt ABC transporter permease [K16785]
SI82_02115: cobalt ABC transporter permease [K16785]
SI82_08495: cobalamin biosynthesis protein CbiQ [K16785]
cbiO (SI82_10050): cobalt transporter ATP-binding subunit [K16786; EC 7.-.-.-]
cbiO (SI82_10045): cobalt transporter ATP-binding subunit [K16787; EC 7.-.-.-]
SI82_09190: multidrug ABC transporter permease [K11051]
SI82_09195: ABC transporter ATP-binding protein [K11050]
SI82_01435: ABC transporter permease [K09813]
SI82_01440: hemin ABC transporter ATP-binding protein [K09814; EC 7.6.2.-]
SI82_01515: lantibiotic ABC transporter permease [K20491]
SI82_01510: lantibiotic ABC transporter ATP-binding protein [K20490]
SI82_04900: ABC transporter permease [K19084]
SI82_04895: bacteriocin ABC transporter ATP-binding protein [K19083]
SI82_06285: cell division protein FtsX [K09811]
SI82_06290: cell division protein FtsE [K09812]
SI82_02905: multidrug ABC transporter ATP-binding protein [K18889]
SI82_02910: multidrug ABC transporter ATP-binding protein [K18890]
SI82_09335: multidrug ABC transporter ATP-binding protein [K18891]
SI82_09330: multidrug ABC transporter permease [K18892]
SI82_05510: ABC transporter ATP-binding protein [K18216]
SI82_05505: ABC transporter ATP-binding protein [K18217]
SI82_05535: multidrug ABC transporter ATP-binding protein [K18887]
SI82_03685: multidrug ABC transporter ATP-binding protein [K18887]
SI82_03680: sugar ABC transporter ATP-binding protein [K18888]
SI82_00780: cysteine ABC transporter ATP-binding protein [K16012]
SI82_00775: cysteine ABC transporter ATP-binding protein [K16013]
